A KEGG organism pathway
Organism: Dorea longicatena (Prokaryotes > Bacteria > Clostridia > Dorea)
Derived from the reference map by orthology, which does not show that the pathway is active here.

Reaction sequence 1:
Step 1: Cob(II)yrinate a,c diamide => Adenosyl cobyrinate a,c diamide. 2 ATP + 2 Cob(II)yrinate a,c diamide + [Reduced NADPH---hemoprotein reductase] <=> 2 Triphosphate + 2 Adenosyl cobyrinate a,c diamide + [Oxidized NADPH---hemoprotein reductase] (R12184, EC 2.5.1.17). Catalysed by cob(I)alamin adenosyltransferase: K5I24_07005.
Step 2: Adenosyl cobyrinate a,c diamide => Adenosyl cobyrinate hexaamide. Adenosyl cobyrinate a,c diamide + 4 L-Glutamine + 4 ATP + 4 H2O <=> Adenosyl cobyrinate hexaamide + 4 L-Glutamate + 4 Orthophosphate + 4 ADP (R05225, EC 6.3.5.10). Catalysed by adenosylcobyric acid synthase: K5I24_04535.
Step 3: Adenosyl cobyrinate hexaamide => Adenosyl cobinamide. ATP + Adenosyl cobyrinate hexaamide + (R)-1-Aminopropan-2-ol <=> ADP + Orthophosphate + Adenosyl cobinamide (R07302, EC 6.3.1.10). Catalysed by adenosylcobinamide-phosphate synthase: cbiB (K5I24_04550).
Step 4: Adenosyl cobinamide => Adenosyl cobinamide phosphate. Adenosyl cobinamide + ATP <=> Adenosyl cobinamide phosphate + ADP (R05221, EC 2.7.1.156). Catalysed by adenosylcobinamide kinase / adenosylcobinamide-phosphate guanylyltransferase: K5I24_04570. Alternatively: Adenosyl cobinamide + GTP <=> Adenosyl cobinamide phosphate + GDP (R06558, EC 2.7.1.156). Catalysed by adenosylcobinamide kinase / adenosylcobinamide-phosphate guanylyltransferase: K5I24_04570.
* Alternative to steps 3-4: Adenosyl cobyrinate hexaamide => Adenosyl cobinamide phosphate. Adenosyl cobyrinate hexaamide + D-1-Aminopropan-2-ol O-phosphate + ATP <=> Adenosyl cobinamide phosphate + ADP + Orthophosphate (R06529, EC 6.3.1.10). Catalysed by adenosylcobinamide-phosphate synthase: cbiB.
Step 5: Adenosyl cobinamide phosphate => Adenosine-GDP-cobinamide. Adenosyl cobinamide phosphate + GTP <=> Adenosine-GDP-cobinamide + Diphosphate (R05222, EC 2.7.7.62). Catalysed by adenosylcobinamide kinase / adenosylcobinamide-phosphate guanylyltransferase: K5I24_04570.
Step 6: New starting compound: Dimethylbenzimidazole => N1-(5-Phospho-alpha-D-ribosyl)-5,6-dimethylbenzimidazole. Nicotinate D-ribonucleotide + Dimethylbenzimidazole <=> Nicotinate + N1-(5-Phospho-alpha-D-ribosyl)-5,6-dimethylbenzimidazole + H+ (R04148, EC 2.4.2.21). Catalysed by nicotinate-nucleotide--dimethylbenzimidazole phosphoribosyltransferase: cobT (K5I24_04575).
Step 7: N1-(5-Phospho-alpha-D-ribosyl)-5,6-dimethylbenzimidazole => alpha-Ribazole. N1-(5-Phospho-alpha-D-ribosyl)-5,6-dimethylbenzimidazole + H2O <=> alpha-Ribazole + Orthophosphate (R04594, EC 3.1.3.73). Catalysed by alpha-ribazole phosphatase: K5I24_04555.
Step 8: Adenosine-GDP-cobinamide + alpha-Ribazole => Cobamide coenzyme. Cobamide coenzyme + GMP <=> Adenosine-GDP-cobinamide + alpha-Ribazole (R05223, EC 2.7.8.26). Catalysed by adenosylcobinamide-GDP ribazoletransferase: K5I24_04565.

Reaction sequence 2:
Step 1: L-Glutamine => Carbamoyl phosphate. 2 ATP + L-Glutamine + HCO3- + H2O <=> 2 ADP + Orthophosphate + L-Glutamate + Carbamoyl phosphate (R00575, EC 6.3.5.5). Catalysed by carbamoyl-phosphate synthase large subunit: carB (K5I24_02500); carbamoyl-phosphate synthase small subunit: K5I24_02505.
Step 2: Carbamoyl phosphate => N-Carbamoyl-L-aspartate. Carbamoyl phosphate + L-Aspartate <=> Orthophosphate + N-Carbamoyl-L-aspartate (R01397, EC 2.1.3.2). Catalysed by aspartate carbamoyltransferase catalytic subunit: pyrB (K5I24_02170); aspartate carbamoyltransferase regulatory subunit: K5I24_02175.
Step 3: N-Carbamoyl-L-aspartate => (S)-Dihydroorotate. (S)-Dihydroorotate + H2O <=> N-Carbamoyl-L-aspartate (R01993, EC 3.5.2.3). Catalysed by dihydroorotase: K5I24_05215.
Step 4: (S)-Dihydroorotate => Orotate. (S)-Dihydroorotate + NAD+ <=> Orotate + H+ + NADH (R01869, EC 1.3.1.14). Catalysed by dihydroorotate dehydrogenase electron transfer subunit: K5I24_15850; dihydroorotate dehydrogenase (NAD+) catalytic subunit: K5I24_15855.
Step 5: Orotate + 5-Phospho-alpha-D-ribose 1-diphosphate => Orotidine 5'-phosphate. Orotidine 5'-phosphate + Diphosphate <=> Orotate + 5-Phospho-alpha-D-ribose 1-diphosphate (R01870, EC 2.4.2.10). Catalysed by orotate phosphoribosyltransferase: pyrE (K5I24_15870).
Step 6: Orotidine 5'-phosphate => UMP. Orotidine 5'-phosphate <=> UMP + CO2 (R00965, EC 4.1.1.23). Catalysed by orotidine-5'-phosphate decarboxylase: pyrF (K5I24_15845).

Reaction sequence 3:
Step 1: L-Aspartate => Iminoaspartate. L-Aspartate + Oxygen <=> Iminoaspartate + Hydrogen peroxide (R00481, EC 1.4.3.16). Catalysed by L-aspartate oxidase: K5I24_04720.
Step 2: Iminoaspartate => Quinolinate. Quinolinate + 2 H2O + Orthophosphate <=> Iminoaspartate + Glycerone phosphate (R04292, EC 2.5.1.72). Catalysed by quinolinate synthase: nadA (K5I24_13795).
Step 3: Quinolinate => Nicotinate D-ribonucleotide. Nicotinate D-ribonucleotide + Diphosphate + CO2 <=> Quinolinate + 5-Phospho-alpha-D-ribose 1-diphosphate (R03348, EC 2.4.2.19). Catalysed by nicotinate-nucleotide pyrophosphorylase (carboxylating): nadC (K5I24_04715).
Step 4: Nicotinate D-ribonucleotide => Deamino-NAD+. ATP + Nicotinate D-ribonucleotide <=> Diphosphate + Deamino-NAD+ (R03005, EC 2.7.7.18). Catalysed by nicotinate-nucleotide adenylyltransferase: nadD (K5I24_01450).
Step 5: Deamino-NAD+ => NAD+. ATP + Deamino-NAD+ + L-Glutamine + H2O <=> AMP + Diphosphate + NAD+ + L-Glutamate (R00257, EC 6.3.5.1). Catalysed by NAD+ synthase (glutamine-hydrolysing): K5I24_03180.

Reaction sequence 4:
Step 1: L-Valine <=> 3-Methyl-2-oxobutanoic acid. L-Valine + 2-Oxoglutarate <=> 3-Methyl-2-oxobutanoic acid + L-Glutamate (R01214, EC 2.6.1.42). Catalysed by branched-chain amino acid aminotransferase: K5I24_03265.
Step 2: 3-Methyl-2-oxobutanoic acid => 2-Dehydropantoate. 5,10-Methylenetetrahydrofolate + 3-Methyl-2-oxobutanoic acid + H2O <=> Tetrahydrofolate + 2-Dehydropantoate (R01226, EC 2.1.2.11). Catalysed by 3-methyl-2-oxobutanoate hydroxymethyltransferase: panB (K5I24_07810).
Step 3: 2-Dehydropantoate => (R)-Pantoate. (R)-Pantoate + NADP+ <=> 2-Dehydropantoate + NADPH + H+ (R02472, EC 1.1.1.169). Catalysed by 2-dehydropantoate 2-reductase: K5I24_07435, K5I24_16420.
Step 4: New starting compound: L-Aspartate => beta-Alanine. L-Aspartate <=> beta-Alanine + CO2 (R00489, EC 4.1.1.11). Catalysed by aspartate 1-decarboxylase: K5I24_06390, K5I24_07795.
Step 5: (R)-Pantoate + beta-Alanine => Pantothenate. ATP + (R)-Pantoate + beta-Alanine <=> AMP + Diphosphate + Pantothenate (R02473, EC 6.3.2.1). Catalysed by pantoate--beta-alanine ligase: panC (K5I24_06395), panC (K5I24_07800).

Reaction sequence 5:
Step 1: Pantothenate => D-4'-Phosphopantothenate. ATP + Pantothenate <=> ADP + D-4'-Phosphopantothenate (R03018, EC 2.7.1.33). Catalysed by type III pantothenate kinase: K5I24_11190.
Step 2: D-4'-Phosphopantothenate => (R)-4'-Phosphopantothenoyl-L-cysteine. CTP + D-4'-Phosphopantothenate + L-Cysteine <=> CMP + Diphosphate + (R)-4'-Phosphopantothenoyl-L-cysteine (R04231, EC 6.3.2.5). Catalysed by phosphopantothenoylcysteine decarboxylase / phosphopantothenate---cysteine ligase: coaBC (K5I24_16015).
Step 3: (R)-4'-Phosphopantothenoyl-L-cysteine => Pantetheine 4'-phosphate. (R)-4'-Phosphopantothenoyl-L-cysteine <=> Pantetheine 4'-phosphate + CO2 (R03269, EC 4.1.1.36). Catalysed by phosphopantothenoylcysteine decarboxylase / phosphopantothenate---cysteine ligase: coaBC.
Step 4: Pantetheine 4'-phosphate => Dephospho-CoA. ATP + Pantetheine 4'-phosphate <=> Diphosphate + Dephospho-CoA (R03035, EC 2.7.7.3). Catalysed by pantetheine-phosphate adenylyltransferase: coaD (K5I24_01195).
Step 5: Dephospho-CoA => CoA. ATP + Dephospho-CoA <=> ADP + CoA (R00130, EC 2.7.1.24). Catalysed by dephospho-CoA kinase: coaE (K5I24_02060).

Reaction sequence 6:
Step 1: Tetrahydrofolate => 5,10-Methylenetetrahydrofolate. 5,10-Methylenetetrahydrofolate + Glycine + H2O <=> Tetrahydrofolate + L-Serine (R00945, EC 2.1.2.1). Catalysed by glycine hydroxymethyltransferase: K5I24_03120, K5I24_16715.
Step 2: 5,10-Methylenetetrahydrofolate <=> 5,10-Methenyltetrahydrofolate. 5,10-Methylenetetrahydrofolate + NADP+ <=> 5,10-Methenyltetrahydrofolate + NADPH (R01220, EC 1.5.1.5). Catalysed by methylenetetrahydrofolate dehydrogenase (NADP+) / methenyltetrahydrofolate cyclohydrolase: K5I24_14760.
Step 3: 5,10-Methenyltetrahydrofolate <=> 10-Formyltetrahydrofolate. 5,10-Methenyltetrahydrofolate + H2O <=> 10-Formyltetrahydrofolate + H+ (R01655, EC 3.5.4.9). Catalysed by methylenetetrahydrofolate dehydrogenase (NADP+) / methenyltetrahydrofolate cyclohydrolase: K5I24_14760; methenyltetrahydrofolate cyclohydrolase: K5I24_14755.
Step 4: 10-Formyltetrahydrofolate => Tetrahydrofolate. Tetrahydrofolate + Formate + ATP <=> ADP + Orthophosphate + 10-Formyltetrahydrofolate (R00943, EC 6.3.4.3). Catalysed by formate--tetrahydrofolate ligase: K5I24_11940.

Reaction sequence 7 (genes listed for only part of it):
Step 1: Uroporphyrinogen III => Precorrin 2. Reaction R03194. No gene is listed for this step.
Step 2: Precorrin 2 => Sirohydrochlorin. Reaction R03947. No gene is listed for this step.
Step 3: Sirohydrochlorin => Cobalt-sirohydrochlorin. Sirohydrochlorin + Cobalt ion <=> Cobalt-sirohydrochlorin + 2 H+ (R05807, EC 4.99.1.3). Catalysed by sirohydrochlorin cobaltochelatase: K5I24_05820.
Step 4: Cobalt-sirohydrochlorin => Cobalt-factor III. Cobalt-sirohydrochlorin + S-Adenosyl-L-methionine <=> Cobalt-factor III + S-Adenosyl-L-homocysteine (R05808, EC 2.1.1.151). Catalysed by precorrin-2/cobalt-factor-2 C20-methyltransferase: cobI (K5I24_04390).
Step 5: Cobalt-factor III => Cobalt-precorrin 4. S-Adenosyl-L-methionine + Cobalt-factor III + Reduced acceptor <=> S-Adenosyl-L-homocysteine + Cobalt-precorrin 4 + Acceptor (R11580, EC 2.1.1.272). Catalysed by precorrin-3B C17-methyltransferase / cobalt-factor III methyltransferase: cobJ (K5I24_04590).
Step 6: Cobalt-precorrin 4 => Cobalt-precorrin 5A. Cobalt-precorrin 4 + S-Adenosyl-L-methionine <=> Cobalt-precorrin 5A + S-Adenosyl-L-homocysteine (R05810, EC 2.1.1.271). Catalysed by precorrin-4/cobalt-precorrin-4 C11-methyltransferase: cobM (K5I24_04600).
Step 7: Cobalt-precorrin 5A => Cobalt-precorrin 5B. Cobalt-precorrin 5A + H2O <=> Cobalt-precorrin 5B + Acetaldehyde (R07772, EC 3.7.1.12). Catalysed by cobalt-precorrin 5A hydrolase: K5I24_04595.
Step 8: Cobalt-precorrin 5B => Cobalt-precorrin 6. Cobalt-precorrin 5B + S-Adenosyl-L-methionine <=> Cobalt-precorrin 6 + S-Adenosyl-L-homocysteine (R07773, EC 2.1.1.195). Catalysed by cobalt-precorrin-5B (C1)-methyltransferase: cbiD (K5I24_04605).
Step 9: Cobalt-precorrin 6 => Cobalt-dihydro-precorrin 6. Reaction R05812. No gene is listed for this step.
Step 10: Cobalt-dihydro-precorrin 6 => Cobalt-precorrin 7. Cobalt-dihydro-precorrin 6 + S-Adenosyl-L-methionine <=> Cobalt-precorrin 7 + S-Adenosyl-L-homocysteine + CO2 (R07774, EC 2.1.1.196). Catalysed by precorrin-6B C5,15-methyltransferase / cobalt-precorrin-6B C5,C15-methyltransferase: K5I24_04585.
Step 11: Cobalt-precorrin 7 => Cobalt-precorrin 8. Cobalt-precorrin 7 + S-Adenosyl-L-methionine <=> Cobalt-precorrin 8 + S-Adenosyl-L-homocysteine (R07775, EC 2.1.1.289). Catalysed by precorrin-6B C5,15-methyltransferase / cobalt-precorrin-6B C5,C15-methyltransferase: K5I24_04585.
Step 12: Cobalt-precorrin 8 <=> Cobyrinate (R05814, EC 5.4.99.60). Catalysed by precorrin-8X/cobalt-precorrin-8 methylmutase: K5I24_04530.
Step 13: Cobyrinate => Cob(II)yrinate a,c diamide. Cobyrinate + 2 L-Glutamine + 2 ATP + 2 H2O <=> Cob(II)yrinate a,c diamide + 2 L-Glutamate + 2 ADP + 2 Orthophosphate (R05815, EC 6.3.5.11). Catalysed by cobyrinic acid a,c-diamide synthase: K5I24_04580.

Reaction sequence 8 (genes listed for only part of it):
Step 1: GTP => 2,5-Diamino-6-(5-phospho-D-ribosylamino)pyrimidin-4(3H)-one. GTP + 4 H2O <=> Formate + 2,5-Diamino-6-(5-phospho-D-ribosylamino)pyrimidin-4(3H)-one + 2 Orthophosphate (R00425, EC 3.5.4.25). Catalysed by 3,4-dihydroxy 2-butanone 4-phosphate synthase / GTP cyclohydrolase II: K5I24_07695.
Step 2: 2,5-Diamino-6-(5-phospho-D-ribosylamino)pyrimidin-4(3H)-one => 5-Amino-6-(5'-phosphoribosylamino)uracil. 2,5-Diamino-6-(5-phospho-D-ribosylamino)pyrimidin-4(3H)-one + H2O <=> 5-Amino-6-(5'-phosphoribosylamino)uracil + Ammonia (R03459, EC 3.5.4.26). Catalysed by diaminohydroxyphosphoribosylaminopyrimidine deaminase / 5-amino-6-(5-phosphoribosylamino)uracil reductase: ribD (K5I24_07705).
Step 3: 5-Amino-6-(5'-phosphoribosylamino)uracil => 5-Amino-6-(5'-phospho-D-ribitylamino)uracil. 5-Amino-6-(5'-phospho-D-ribitylamino)uracil + NADP+ <=> 5-Amino-6-(5'-phosphoribosylamino)uracil + NADPH + H+ (R03458, EC 1.1.1.193). Catalysed by diaminohydroxyphosphoribosylaminopyrimidine deaminase / 5-amino-6-(5-phosphoribosylamino)uracil reductase: ribD.
Step 4: 5-Amino-6-(5'-phospho-D-ribitylamino)uracil => 5-Amino-6-(1-D-ribitylamino)uracil. Reaction R07280. No gene is listed for this step.
Step 5: New starting compound: D-Ribulose 5-phosphate => L-3,4-Dihydroxybutan-2-one 4-phosphate. D-Ribulose 5-phosphate <=> L-3,4-Dihydroxybutan-2-one 4-phosphate + Formate (R07281, EC 4.1.99.12). Catalysed by 3,4-dihydroxy 2-butanone 4-phosphate synthase / GTP cyclohydrolase II: K5I24_07695.
Step 6: 5-Amino-6-(1-D-ribitylamino)uracil + L-3,4-Dihydroxybutan-2-one 4-phosphate => 6,7-Dimethyl-8-(D-ribityl)lumazine. 5-Amino-6-(1-D-ribitylamino)uracil + L-3,4-Dihydroxybutan-2-one 4-phosphate <=> 6,7-Dimethyl-8-(D-ribityl)lumazine + 2 H2O + Orthophosphate (R04457, EC 2.5.1.78). Catalysed by 6,7-dimethyl-8-ribityllumazine synthase: ribE (K5I24_07690).
Step 7: 6,7-Dimethyl-8-(D-ribityl)lumazine => Riboflavin. 2 6,7-Dimethyl-8-(D-ribityl)lumazine <=> Riboflavin + 5-Amino-6-(1-D-ribitylamino)uracil (R00066, EC 2.5.1.9). Catalysed by riboflavin synthase: ribE (K5I24_07700).
Step 8: Riboflavin => FMN. ATP + Riboflavin <=> ADP + FMN (R00549, EC 2.7.1.26). Catalysed by riboflavin kinase / FMN adenylyltransferase: K5I24_00995.
Step 9: FMN => FAD. ATP + FMN <=> Diphosphate + FAD (R00161, EC 2.7.7.2). Catalysed by riboflavin kinase / FMN adenylyltransferase: K5I24_00995.

Reaction sequence 9 (genes listed for only part of it):
Step 1: Sulfur-carrier protein => Adenylyl-[sulfur-carrier protein]. Sulfur-carrier protein + ATP <=> Adenylyl-[sulfur-carrier protein] + Diphosphate (R07459, EC 2.7.7.73). Catalysed by sulfur carrier protein ThiS adenylyltransferase: thiF (K5I24_05455).
Step 2: Adenylyl-[sulfur-carrier protein] => Thiocarboxy-[sulfur-carrier protein]. [Enzyme]-S-sulfanylcysteine + Adenylyl-[sulfur-carrier protein] + Reduced acceptor <=> AMP + Thiocarboxy-[sulfur-carrier protein] + [Enzyme]-cysteine + Acceptor (R07461, EC 2.8.1.4). Catalysed by tRNA uracil 4-sulfurtransferase: thiI (K5I24_03675).
Step 3: New starting compound: L-Tyrosine => Iminoglycine. L-Tyrosine + S-Adenosyl-L-methionine + Reduced acceptor <=> Iminoglycine + 4-Cresol + 5'-Deoxyadenosine + L-Methionine + Acceptor (R10246, EC 4.1.99.19). Catalysed by 2-iminoacetate synthase: thiH (K5I24_05445).
Step 4: 1-Deoxy-D-xylulose 5-phosphate + Iminoglycine + Thiocarboxy-[sulfur-carrier protein] => 2-[(2R,5Z)-2-Carboxy-4-methylthiazol-5(2H)-ylidene]ethyl phosphate. 1-Deoxy-D-xylulose 5-phosphate + Iminoglycine + Thiocarboxy-[sulfur-carrier protein] <=> 2-[(2R,5Z)-2-Carboxy-4-methylthiazol-5(2H)-ylidene]ethyl phosphate + Sulfur-carrier protein + 2 H2O (R10247, EC 2.8.1.10). Catalysed by thiazole synthase: K5I24_05450.
Step 5: 2-[(2R,5Z)-2-Carboxy-4-methylthiazol-5(2H)-ylidene]ethyl phosphate => 2-(2-Carboxy-4-methylthiazol-5-yl)ethyl phosphate. Reaction R09977. No gene is listed for this step.
Step 6: New starting compound: Aminoimidazole ribotide => 4-Amino-2-methyl-5-(phosphooxymethyl)pyrimidine. Aminoimidazole ribotide + S-Adenosyl-L-methionine <=> 4-Amino-2-methyl-5-(phosphooxymethyl)pyrimidine + 5'-Deoxyadenosine + L-Methionine + Formate + CO (R03472, EC 4.1.99.17). Catalysed by phosphomethylpyrimidine synthase: thiC (K5I24_02865).
Step 7: 4-Amino-2-methyl-5-(phosphooxymethyl)pyrimidine => 4-Amino-5-hydroxymethyl-2-methylpyrimidine diphosphate. ATP + 4-Amino-2-methyl-5-(phosphooxymethyl)pyrimidine <=> ADP + 4-Amino-5-hydroxymethyl-2-methylpyrimidine diphosphate (R04509, EC 2.7.4.7). Catalysed by hydroxymethylpyrimidine/phosphomethylpyrimidine kinase: thiD (K5I24_15060).
Step 8: 4-Amino-5-hydroxymethyl-2-methylpyrimidine diphosphate + 2-(2-Carboxy-4-methylthiazol-5-yl)ethyl phosphate => Thiamin monophosphate. 4-Amino-5-hydroxymethyl-2-methylpyrimidine diphosphate + 2-(2-Carboxy-4-methylthiazol-5-yl)ethyl phosphate <=> Thiamin monophosphate + Diphosphate + CO2 (R10712, EC 2.5.1.3). Catalysed by thiamine-phosphate pyrophosphorylase: K5I24_05440, thiE (K5I24_15050).
Step 9: Thiamin monophosphate => Thiamin diphosphate. Reaction R00617. No gene is listed for this step.

Reaction sequence 10 (genes listed for only part of it):
Step 1: Malonyl-[acyl-carrier protein] => Malonyl-[acp] methyl ester. Reaction R09543. No gene is listed for this step.
Step 2: Malonyl-[acp] methyl ester => 3-Ketoglutaryl-[acp] methyl ester. Malonyl-[acp] methyl ester + Malonyl-[acyl-carrier protein] <=> 3-Ketoglutaryl-[acp] methyl ester + CO2 + Acyl-carrier protein (R10115, EC 2.3.1.179). Catalysed by 3-oxoacyl-[acyl-carrier-protein] synthase II: fabF (K5I24_12425).
Step 3: 3-Ketoglutaryl-[acp] methyl ester => 3-Hydroxyglutaryl-[acp] methyl ester. 3-Ketoglutaryl-[acp] methyl ester + NADPH + H+ <=> 3-Hydroxyglutaryl-[acp] methyl ester + NADP+ (R10116, EC 1.1.1.100). Catalysed by 3-oxoacyl-[acyl-carrier protein] reductase: fabG (K5I24_05295), fabG (K5I24_12420), K5I24_12680.
Step 4: 3-Hydroxyglutaryl-[acp] methyl ester => Enoylglutaryl-[acp] methyl ester. 3-Hydroxyglutaryl-[acp] methyl ester <=> Enoylglutaryl-[acp] methyl ester + H2O (R10117, EC 4.2.1.59). Catalysed by 3-hydroxyacyl-[acyl-carrier-protein] dehydratase: fabZ (K5I24_12435).
Step 5: Enoylglutaryl-[acp] methyl ester => Glutaryl-[acp] methyl ester. Reaction R10118. No gene is listed for this step.
Step 6: Glutaryl-[acp] methyl ester => 3-Ketopimeloyl-[acp] methyl ester. Glutaryl-[acp] methyl ester + Malonyl-[acyl-carrier protein] <=> 3-Ketopimeloyl-[acp] methyl ester + CO2 + Acyl-carrier protein (R10119, EC 2.3.1.179). Catalysed by 3-oxoacyl-[acyl-carrier-protein] synthase II: fabF.
Step 7: 3-Ketopimeloyl-[acp] methyl ester => 3-Hydroxypimeloyl-[acp] methyl ester. 3-Ketopimeloyl-[acp] methyl ester + NADPH + H+ <=> 3-Hydroxypimeloyl-[acp] methyl ester + NADP+ (R10120, EC 1.1.1.100). Catalysed by 3-oxoacyl-[acyl-carrier protein] reductase: fabG, K5I24_12680.
Step 8: 3-Hydroxypimeloyl-[acp] methyl ester => Enoylpimeloyl-[acp] methyl ester. 3-Hydroxypimeloyl-[acp] methyl ester <=> Enoylpimeloyl-[acp] methyl ester + H2O (R10121, EC 4.2.1.59). Catalysed by 3-hydroxyacyl-[acyl-carrier-protein] dehydratase: fabZ.
Step 9: Enoylpimeloyl-[acp] methyl ester => Pimeloyl-[acyl-carrier protein] methyl ester. Reaction R10122. No gene is listed for this step.
Step 10: Pimeloyl-[acyl-carrier protein] methyl ester => Pimeloyl-[acyl-carrier protein]. Reaction R09725. No gene is listed for this step.

Reaction sequence 11 (genes listed for only part of it):
Step 1: Uroporphyrinogen III => Precorrin 2. Reaction R03194. No gene is listed for this step.
Step 2: Precorrin 2 => Precorrin 3A. S-Adenosyl-L-methionine + Precorrin 2 <=> S-Adenosyl-L-homocysteine + Precorrin 3A + H+ (R03948, EC 2.1.1.130). Catalysed by precorrin-2/cobalt-factor-2 C20-methyltransferase: cobI.
Step 3: Precorrin 3A => Precorrin 3B. Reaction R05217. No gene is listed for this step.
Step 4: Precorrin 3B => Precorrin 4. S-Adenosyl-L-methionine + Precorrin 3B <=> S-Adenosyl-L-homocysteine + Precorrin 4 (R05180, EC 2.1.1.131). Catalysed by precorrin-3B C17-methyltransferase / cobalt-factor III methyltransferase: cobJ.
Step 5: Precorrin 4 => Precorrin 5. S-Adenosyl-L-methionine + Precorrin 4 <=> S-Adenosyl-L-homocysteine + Precorrin 5 (R05181, EC 2.1.1.133). Catalysed by precorrin-4/cobalt-precorrin-4 C11-methyltransferase: cobM.
Step 6: Precorrin 5 => Precorrin 6X. Reaction R05219. No gene is listed for this step.
Step 7: Precorrin 6X => Precorrin 6Y. Reaction R05150. No gene is listed for this step.
Step 8: Precorrin 6Y => Precorrin 8X. 2 S-Adenosyl-L-methionine + Precorrin 6Y <=> 2 S-Adenosyl-L-homocysteine + Precorrin 8X + CO2 (R05149, EC 2.1.1.132). Catalysed by precorrin-6B C5,15-methyltransferase / cobalt-precorrin-6B C5,C15-methyltransferase: K5I24_04585.
Step 9: Precorrin 8X <=> Hydrogenobyrinate (R05177, EC 5.4.99.61). Catalysed by precorrin-8X/cobalt-precorrin-8 methylmutase: K5I24_04530.
Step 10: Hydrogenobyrinate => Hydrogenobyrinate a,c diamide. Hydrogenobyrinate + 2 L-Glutamine + 2 ATP + 2 H2O <=> Hydrogenobyrinate a,c diamide + 2 Orthophosphate + 2 L-Glutamate + 2 ADP (R05224, EC 6.3.5.9). Catalysed by cobyrinic acid a,c-diamide synthase: K5I24_04580.
Step 11: Hydrogenobyrinate a,c diamide => Cob(II)yrinate a,c diamide. Reaction R05227. No gene is listed for this step.

Reaction sequence 12 (genes listed for only part of it):
Step 1: IMP => N6-(1,2-Dicarboxyethyl)-AMP. GTP + IMP + L-Aspartate <=> GDP + Orthophosphate + N6-(1,2-Dicarboxyethyl)-AMP (R01135, EC 6.3.4.4). Catalysed by adenylosuccinate synthase: K5I24_00160.
Step 2: N6-(1,2-Dicarboxyethyl)-AMP => AMP. N6-(1,2-Dicarboxyethyl)-AMP <=> Fumarate + AMP (R01083, EC 4.3.2.2). Catalysed by adenylosuccinate lyase: purB (K5I24_02405).
Step 3: AMP => ADP. ATP + AMP <=> 2 ADP (R00127, EC 2.7.4.3). Catalysed by adenylate kinase: K5I24_06765.
Step 4: ADP => ATP. Reaction R00331. No gene is listed for this step.

Reaction sequence 13 (genes listed for only part of it):
Step 1: UMP <=> UDP. ATP + UMP <=> ADP + UDP (R00158, EC 2.7.4.22). Catalysed by uridylate kinase: pyrH (K5I24_02810).
Step 2: UDP <=> UTP. Reaction R00156. No gene is listed for this step.
Step 3: UTP => CTP. ATP + UTP + Ammonia <=> ADP + Orthophosphate + CTP (R00571, EC 6.3.4.2). Catalysed by CTP synthase: K5I24_04405. Alternatively: ATP + UTP + L-Glutamine + H2O <=> ADP + Orthophosphate + CTP + L-Glutamate (R00573, EC 6.3.4.2). Catalysed by CTP synthase: K5I24_04405.
Step 4: CTP <=> CDP. Reaction R00570. No gene is listed for this step.

Further reactions:
* L-Glutamate => L-Glutamyl-tRNA(Glu). tRNA(Glu) + L-Glutamate + ATP <=> L-Glutamyl-tRNA(Glu) + Diphosphate + AMP (R05578, EC 6.1.1.17). Catalysed by glutamyl-tRNA synthetase: gltX (K5I24_02385).
* 4-Hydroxy-3-polyprenylbenzoate => 2-Polyprenylphenol. 2-Polyprenylphenol + CO2 <=> 4-Hydroxy-3-polyprenylbenzoate (R04985, EC 4.1.1.98). Catalysed by flavin prenyltransferase: K5I24_09490.
* 7,8-Dihydroneopterin => 6-(Hydroxymethyl)-7,8-dihydropterin. 7,8-Dihydroneopterin <=> Glycolaldehyde + 6-(Hydroxymethyl)-7,8-dihydropterin (R03504, EC 4.1.2.25). Catalysed by dihydroneopterin aldolase / 2-amino-4-hydroxy-6-hydroxymethyldihydropteridine diphosphokinase: folK (K5I24_11790).
* 6-(Hydroxymethyl)-7,8-dihydropterin => Dihydropteroate. 6-(Hydroxymethyl)-7,8-dihydropterin + 4-Aminobenzoate <=> Dihydropteroate + H2O (R03066, EC 2.5.1.15). Catalysed by dihydropteroate synthase: folP (K5I24_11785).
* 6-Hydroxymethyl-7,8-dihydropterin diphosphate => Dihydropteroate. 6-Hydroxymethyl-7,8-dihydropterin diphosphate + 4-Aminobenzoate <=> Diphosphate + Dihydropteroate (R03067, EC 2.5.1.15). Catalysed by dihydropteroate synthase: folP.
* Dihydropteroate => Dihydrofolate. ATP + Dihydropteroate + L-Glutamate <=> ADP + Orthophosphate + Dihydrofolate (R02237, EC 6.3.2.12, 6.3.2.17). Catalysed by dihydrofolate synthase / folylpolyglutamate synthase: K5I24_11770, K5I24_12520.
* Dihydrofolate <=> Tetrahydrofolate. Tetrahydrofolate + NAD+ <=> Dihydrofolate + NADH + H+ (R00936, EC 1.5.1.3). Catalysed by dihydrofolate reductase: K5I24_03295.
* Dihydrofolate <=> Tetrahydrofolate. Tetrahydrofolate + NADP+ <=> Dihydrofolate + NADPH + H+ (R00939, EC 1.5.1.3). Catalysed by dihydrofolate reductase: K5I24_03295.
* 2-Oxo-3-hydroxy-4-phosphobutanoate <=> O-Phospho-4-hydroxy-L-threonine. O-Phospho-4-hydroxy-L-threonine + 2-Oxoglutarate <=> 2-Oxo-3-hydroxy-4-phosphobutanoate + L-Glutamate (R05085, EC 2.6.1.52). Catalysed by phosphoserine aminotransferase: serC (K5I24_02275).
* Thiamine => Thiamin diphosphate. ATP + Thiamine <=> AMP + Thiamin diphosphate (R00619, EC 2.7.6.2). Catalysed by thiamine pyrophosphokinase: K5I24_14900.
* 7,8-Diaminononanoate => Dethiobiotin. ATP + 7,8-Diaminononanoate + CO2 <=> ADP + Orthophosphate + Dethiobiotin (R03182, EC 6.3.3.3). Catalysed by dethiobiotin synthetase: bioD (K5I24_07925).
* Dethiobiotin => Biotin. Dethiobiotin + Sulfur donor + 2 S-Adenosyl-L-methionine + 2 e- + 2 H+ <=> Biotin + 2 L-Methionine + 2 5'-Deoxyadenosine (R01078, EC 2.8.1.6). Catalysed by biotin synthase: bioB (K5I24_03050), hydE (K5I24_12485).
* GTP => (8S)-3',8-Cyclo-7,8-dihydroguanosine 5'-triphosphate. GTP + S-Adenosyl-L-methionine + Reduced acceptor <=> (8S)-3',8-Cyclo-7,8-dihydroguanosine 5'-triphosphate + 5'-Deoxyadenosine + L-Methionine + Acceptor (R09394, EC 4.1.99.22). Catalysed by GTP 3',8-cyclase: moaA (K5I24_03000).
* (8S)-3',8-Cyclo-7,8-dihydroguanosine 5'-triphosphate => Precursor Z. (8S)-3',8-Cyclo-7,8-dihydroguanosine 5'-triphosphate + H2O <=> Precursor Z + Diphosphate (R11372, EC 4.6.1.17). Catalysed by cyclic pyranopterin monophosphate synthase: moaC (K5I24_03005).
* Adenylated molybdopterin => Molybdoenzyme molybdenum cofactor. Adenylated molybdopterin + Molybdate <=> Molybdoenzyme molybdenum cofactor + AMP + H2O (R09735, EC 2.10.1.1). Catalysed by molybdopterin molybdotransferase: K5I24_03010.
* 3-Aminopropanal => beta-Alanine. 3-Aminopropanal + NAD+ + H2O <=> beta-Alanine + NADH + H+ (R00904, EC 1.2.1.3). Catalysed by aldehyde dehydrogenase (NAD+): K5I24_07240.
* 8-Amino-7-(carboxyamino)nonanoate => Dethiobiotin. 8-Amino-7-(carboxyamino)nonanoate + ATP <=> Dethiobiotin + ADP + Orthophosphate (R12934, EC 6.3.3.3). Catalysed by dethiobiotin synthetase: bioD.
* D-Ribose 5-phosphate + D-Glyceraldehyde 3-phosphate + L-Glutamine => Pyridoxal phosphate. D-Ribose 5-phosphate + D-Glyceraldehyde 3-phosphate + L-Glutamine <=> Pyridoxal phosphate + L-Glutamate + 3 H2O + Orthophosphate (R10089, EC 4.3.3.6). Catalysed by pyridoxal 5'-phosphate synthase pdxS subunit: pdxS (K5I24_13690); pyridoxal 5'-phosphate synthase pdxT subunit: pdxT (K5I24_13695).
* GTP => 7,8-Dihydroneopterin 3'-triphosphate. GTP + H2O <=> 7,8-Dihydroneopterin 3'-triphosphate + Formate (R00424, EC 3.5.4.16). Catalysed by GTP cyclohydrolase IA: folE (K5I24_11775).
* 4-Methyl-5-(2-phosphooxyethyl)thiazole + 4-Amino-5-hydroxymethyl-2-methylpyrimidine diphosphate => Thiamin monophosphate. 4-Amino-5-hydroxymethyl-2-methylpyrimidine diphosphate + 4-Methyl-5-(2-phosphooxyethyl)thiazole <=> Diphosphate + Thiamin monophosphate (R03223, EC 2.5.1.3). Catalysed by thiamine-phosphate pyrophosphorylase: K5I24_05440, thiE.
* NAD+ => NADP+. ATP + NAD+ <=> ADP + NADP+ (R00104, EC 2.7.1.23). Catalysed by NAD+ kinase: K5I24_01090.
* 6-Hydroxymethyl-7,8-dihydropterin diphosphate => N-[(7,8-Dihydropterin-6-yl)methyl]-4-(beta-D-ribofuranosyl)aniline 5'-phosphate. 6-Hydroxymethyl-7,8-dihydropterin diphosphate + 4-(beta-D-Ribofuranosyl)aniline 5'-phosphate <=> N-[(7,8-Dihydropterin-6-yl)methyl]-4-(beta-D-ribofuranosyl)aniline 5'-phosphate + Diphosphate (R10339, EC 2.5.1.105). Catalysed by 7,8-dihydropterin-6-yl-methyl-4-(beta-D-ribofuranosyl)aminobenzene 5'-phosphate synthase: K5I24_04240.
* Dihydrofolate <=> Folate. Dihydrofolate + NAD+ <=> Folate + NADH + H+ (R02235, EC 1.5.1.3). Catalysed by dihydrofolate reductase: K5I24_03295.
* Folate => Tetrahydrofolate. Tetrahydrofolate + 2 NAD+ <=> Folate + 2 NADH + 2 H+ (R00937, EC 1.5.1.3). Catalysed by dihydrofolate reductase: K5I24_03295.
* Tetrahydrofolate <=> THF-L-glutamate. ATP + Tetrahydrofolate + L-Glutamate <=> ADP + Orthophosphate + THF-L-glutamate (R00942, EC 6.3.2.17). Catalysed by dihydrofolate synthase / folylpolyglutamate synthase: K5I24_11770, K5I24_12520.
* Folate => Tetrahydrofolate. Tetrahydrofolate + 2 NADP+ <=> Folate + 2 NADPH + 2 H+ (R00940, EC 1.5.1.3). Catalysed by dihydrofolate reductase: K5I24_03295.
* Dihydrofolate <=> Folate. Dihydrofolate + NADP+ <=> Folate + NADPH + H+ (R02236, EC 1.5.1.3). Catalysed by dihydrofolate reductase: K5I24_03295.
* 4-Amino-5-hydroxymethyl-2-methylpyrimidine => 4-Amino-2-methyl-5-(phosphooxymethyl)pyrimidine. ATP + 4-Amino-5-hydroxymethyl-2-methylpyrimidine <=> ADP + 4-Amino-2-methyl-5-(phosphooxymethyl)pyrimidine (R03471, EC 2.7.1.49). Catalysed by hydroxymethylpyrimidine/phosphomethylpyrimidine kinase: thiD.
* 5-(2-Hydroxyethyl)-4-methylthiazole => 4-Methyl-5-(2-phosphooxyethyl)thiazole. ATP + 5-(2-Hydroxyethyl)-4-methylthiazole <=> ADP + 4-Methyl-5-(2-phosphooxyethyl)thiazole (R04448, EC 2.7.1.50). Catalysed by hydroxyethylthiazole kinase: thiM (K5I24_15045).
* Enzyme N6-(dihydrolipoyl)lysine <=> Enzyme N6-(lipoyl)lysine. Enzyme N6-(dihydrolipoyl)lysine + NAD+ <=> Enzyme N6-(lipoyl)lysine + NADH + H+ (R07618, EC 1.8.1.4). Catalysed by dihydrolipoyl dehydrogenase: lpdA (K5I24_16745).
* Pyridoxal <=> Pyridoxal phosphate. ATP + Pyridoxal <=> ADP + Pyridoxal phosphate (R00174, EC 2.7.1.35). Catalysed by pyridoxine kinase: K5I24_01660, K5I24_05830.
* L-Methionine => S-Adenosyl-L-methionine. Orthophosphate + Diphosphate + S-Adenosyl-L-methionine <=> ATP + L-Methionine + H2O (R00177, EC 2.5.1.6). Catalysed by S-adenosylmethionine synthetase: metK (K5I24_05705), metK (K5I24_11135).
* Nicotinate => Nicotinate D-ribonucleotide. Nicotinate D-ribonucleotide + Diphosphate + ADP + Orthophosphate <=> Nicotinate + 5-Phospho-alpha-D-ribose 1-diphosphate + ATP + H2O + H+ (R01724, EC 6.3.4.21). Catalysed by nicotinate phosphoribosyltransferase: K5I24_08750.
* Cob(I)alamin => Cobamide coenzyme. ATP + Cob(I)alamin <=> Triphosphate + Cobamide coenzyme (R01492, EC 2.5.1.17). Catalysed by cob(I)alamin adenosyltransferase: K5I24_07005.
* Pyridoxine <=> Pyridoxine phosphate. ATP + Pyridoxine <=> ADP + Pyridoxine phosphate (R01909, EC 2.7.1.35). Catalysed by pyridoxine kinase: K5I24_01660, K5I24_05830.
* L-Cysteine => [Enzyme]-S-sulfanylcysteine. [Enzyme]-cysteine + L-Cysteine <=> [Enzyme]-S-sulfanylcysteine + L-Alanine (R07460, EC 2.8.1.7). Catalysed by cysteine desulfurase: nifS (K5I24_00845), K5I24_03680.
* Octanoic acid => [Lipoyl-carrier protein E2]-N6-octanoyl-L-lysine. ATP + Octanoic acid + Lipoyl-carrier protein E2 <=> [Lipoyl-carrier protein E2]-N6-octanoyl-L-lysine + AMP + Diphosphate (R12429, EC 6.3.1.20). Catalysed by lipoate---protein ligase: K5I24_16740.
* 7,8-Dihydrobiopterin => Tetrahydrobiopterin. Tetrahydrobiopterin + NADP+ <=> 7,8-Dihydrobiopterin + NADPH + H+ (R11765, EC 1.5.1.3). Catalysed by dihydrofolate reductase: K5I24_03295.
* THF-polyglutamate <=> THF-polyglutamate. ATP + THF-polyglutamate(n) + L-Glutamate <=> ADP + Orthophosphate + THF-polyglutamate(n+1) (R04241, EC 6.3.2.17). Catalysed by dihydrofolate synthase / folylpolyglutamate synthase: K5I24_11770, K5I24_12520.

The pathway described above: Biosynthesis of cofactors - Dorea longicatena
KEGG pathway dlo01240
Class: Pathway map

Modules complete in this genome:
* De novo pyrimidine biosynthesis, glutamine (+ PRPP) => UMP (M00051)
* C1-unit interconversion, prokaryotes (M00140)
* NAD biosynthesis, aspartate => quinolinate => NAD (M00115)
* Pantothenate biosynthesis, valine/L-aspartate => pantothenate (M00119)
* Coenzyme A biosynthesis, pantothenate => CoA (M00120)
* Cobalamin biosynthesis, cobyrinate a,c-diamide => cobalamin (M00122)
* Pyridoxal phosphate biosynthesis, R5P + glyceraldehyde-3P + glutamine => pyridoxal-P (M00916)
